GCA_002925905.1 (dienerlab/2026_strain_course): L-glutamate biosynthesis I
Organism: an organism or community that the file does not name
5 reactions and 10 genes.

reaction | equation | compartment | EC | gene rule | PMID
L-Glutamine amidohydrolase | H2O + L-Glutamine → NH3 + L-Glutamate | cytosol | 3.5.1.38, 3.5.1.1 | PRDB01000002_1_582 or PRDB01000024_1_55 | -
L-Glutamate:NADP+ oxidoreductase (deaminating) | H2O + NADP + L-Glutamate ⇌ H+ + NH3 + NADPH + 2-Oxoglutarate | cytosol | 1.4.1.3, 1.4.1.4 | ((PRDB01000002_1_279 or PRDB01000004_1_260 or PRDB01000014_1_141) and PRDB01000004_1_259) or PRDB01000007_1_24 or PRDB01000024_1_7 | -
L-Asparagine amidohydrolase | H2O + L-Asparagine → NH3 + L-Aspartate | cytosol | 3.5.1.38, 3.5.1.1 | PRDB01000002_1_582 or PRDB01000024_1_55 | -
L-Aspartate ammonia-lyase | L-Aspartate → NH3 + Fumarate | cytosol | 4.3.1.1 | PRDB01000002_1_582 or PRDB01000001_1_619 or PRDB01000006_1_94 or PRDB01000024_1_55 | -
D-Glutamine amidohydrolase | H2O + D-Glutamine → NH3 + D-Glutamate | cytosol | 3.5.1.38, 3.5.1.1 | PRDB01000002_1_582 or PRDB01000024_1_55 | -

Genes: PRDB01000002_1_279, PRDB01000004_1_260, PRDB01000014_1_141, PRDB01000004_1_259, PRDB01000007_1_24, PRDB01000024_1_7, PRDB01000002_1_582, PRDB01000024_1_55, PRDB01000001_1_619, PRDB01000006_1_94